AGORA2 Helicobacter pylori GAM101Biv: Pentose and glucuronate interconversions
Organism: Helicobacter pylori GAM101Biv
5 reactions and 6 genes.
Reactions are grouped by the subsystem they have in other AGORA2 strains.

1. L-arabinose isomerase, EC 5.3.1.4
   L-arabinose <-> L-Ribulose  (cytoplasm)
   Genes: HMPREF1392_RS03390

2. 2-dehydro-3-deoxygluconokinase, EC 2.7.1.178, 2.7.1.45
   2-Dehydro-3-deoxy-D-gluconate + ATP -> 2-Dehydro-3-deoxy-D-gluconate 6-phosphate + ADP + proton  (cytoplasm)
   Genes: HMPREF1392_RS06285

3. D ribose aldose ketose isomerase
   D-ribose <-> D-ribulose  (cytoplasm)
   Genes: HMPREF1392_RS05210

4. L-ribulose-5-phosphate 3-epimerase
   L-Ribulose 5-phosphate <-> L-Xylulose 5-phosphate  (cytoplasm)
   Genes: 1159020.3.1070_38.peg

5. xylose isomerase, EC 5.3.1.5
   aldehydo-D-xylose <-> D-xylulose  (cytoplasm)
   Genes: WP_000957620.1 or HMPREF1392_RS10145